1354.41 (emmamglass/Bacterial_Pathogens_GENRE_Database): Thiamine metabolism
Organism: Enterococcus hirae
9 reactions and 9 genes.
The model file names no subsystems; reactions are grouped by the subsystem or pathway that their identifiers have in BiGG, VMH, KEGG or MetaCyc, so a group may be only a fragment of its pathway.
Identifiers like ehr:EHR_13835 are KEGG genes, often of other species, which seem to stand in for this genome's matching genes.

reaction | equation | compartment | EC | gene rule | PMID
Hydroxymethylpyrimidine Kinase (Phosphorylating) | Toxopyrimidine + ATP <-> ADP + H+ + 4-Amino-5-phosphomethyl-2-methylpyrimidine | cytosol | 2.7.1.49 | ehr:EHR_13835 or ehr:EHR_13940 | -
Hydroxymethylpyrimidine Phosphokinase | 4-Amino-5-phosphomethyl-2-methylpyrimidine + ATP <-> 4-Amino-2-methyl-5-diphosphomethylpyrimidine + ADP | cytosol | 2.7.4.7 | ehr:EHR_13835 or ehr:EHR_13940 | -
Tmp-Ppase | 4-Methyl-5--2-phosphoethyl-thiazole + H+ + 4-Amino-2-methyl-5-diphosphomethylpyrimidine <-> PPi + Thiamine phosphate | cytosol | 2.5.1.3 | ehr:EHR_13950 | -
Rxnqt-4191.D | Thiamine phosphate + H2O -> Thiamin + Phosphate + H+ | cytosol | 3.1.3.-, 3.1.3.100, 3.1.3.2 | psuu:Psuf_007680 or ehr:EHR_05705 | -
Thiamine Pyrophosphokinase | ATP + Thiamin <-> AMP + TPP + H+ | cytosol | 2.7.6.2 | ehr:EHR_05715 | -
Thiamin Diphosphate Phosphohydrolase | TPP + H2O <-> Phosphate + H+ + Thiamine phosphate | cytosol | 3.6.1.15 | psuu:Psuf_007680 or ehr:EHR_05705 | -
1-Deoxy-D-Xylulose-5-Phosphate Synthase | Pyruvate + H+ + Glyceraldehyde3-phosphate -> CO2 + 1-deoxy-D-xylulose5-phosphate | cytosol | 2.2.1.7 | ehr:EHR_11420 | -
Thiamin Hydrolase | 4-Methyl-5--2-hydroxyethyl-thiazole + Toxopyrimidine -> H2O + Thiamin | cytosol | 3.5.99.2 | ehr:EHR_13955 | -
Hydroxyethylthiazole Kinase | ATP + 4-Methyl-5--2-hydroxyethyl-thiazole <-> ADP + H+ + 4-Methyl-5--2-phosphoethyl-thiazole | cytosol | 2.7.1.50 | ehr:EHR_13945 | -